One subsystem of iYali4_corr (SysBioChalmers/Yarrowia_Multifactor), a genome-scale metabolic model of Yarrowia lipolytica CLIB122: 7 reactions.

1. phosphatidate transport, ER membrane-vacuolar membrane
   phosphatidate[em] ⇌ phosphatidate[vm]

2. 1-phosphatidyl-1D-myo-inositol transport, ER membrane-vacuolar membrane
   1-phosphatidyl-1D-myo-inositol[em] ⇌ 1-phosphatidyl-1D-myo-inositol[vm]

3. phosphatidyl-L-serine transport, ER membrane-vacuolar membrane
   phosphatidyl-L-serine[em] ⇌ phosphatidyl-L-serine[vm]

4. phosphatidylethanolamine transport, vacuolar membrane-ER membrane
   phosphatidylethanolamine[vm] ⇌ phosphatidylethanolamine[em]

5. 1-phosphatidyl-1D-myo-inositol 3-phosphate transport, vacuolar membrane-ER membrane
   1-phosphatidyl-1D-myo-inositol 3-phosphate[vm] ⇌ 1-phosphatidyl-1D-myo-inositol 3-phosphate[em]

6. 1-phosphatidyl-1D-myo-inositol 3-phosphate transport, vacuolar membrane-Golgi membrane
   1-phosphatidyl-1D-myo-inositol 3-phosphate[vm] ⇌ 1-phosphatidyl-1D-myo-inositol 3-phosphate[gm]

7. 1-phosphatidyl-1D-myo-inositol 3,5-bisphosphate transport, vacuolar membrane-cell envelope
   1-phosphatidyl-1D-myo-inositol 3,5-bisphosphate[vm] ⇌ 1-phosphatidyl-1D-myo-inositol 3,5-bisphosphate[en]

Subsystem: Transport, ER membrane to vacuolar membrane